Nucleotide Salvage Pathway in Klebsiella pneumoniae subsp. pneumoniae MGH 78578
Subsystem of model (mjenior/Klebsiella_2021), a genome-scale metabolic model of Klebsiella pneumoniae subsp. pneumoniae MGH 78578. It holds 24 reactions and 19 genes.
The model file names no subsystems; reactions are grouped by the subsystem or pathway that their identifiers have in BiGG, VMH, KEGG or MetaCyc, so a group may be only a fragment of its pathway.

- Adenosine + ATP C10H12N5O13P3 => ADP C10H12N5O10P2 + AMP C10H12N5O7P + H+ in the cytosol. Adenosine kinase (EC 2.7.1.74, 2.7.1.20), encoded by adk [KPN_00456].
- Adenosine + H2O + H+ => Inosine + Ammonium in the cytosol. Adenosine deaminase (EC 3.5.4.4), encoded by add [KPN_01958].
- Inosine + Phosphate => Hypoxanthine + Alpha-D-Ribose 1-phosphate in the cytosol. Purine-nucleoside phosphorylase (Inosine) (EC 2.4.2.15, 2.4.2.1), encoded by deoD [KPN_04840].
- Hypoxanthine + 5-Phospho-alpha-D-ribose 1-diphosphate => IMP C10H11N4O8P + Diphosphate in the cytosol. Hypoxanthine phosphoribosyltransferase (Hypoxanthine) (EC 2.4.2.8), encoded by gpt [KPN_00250] or hpt [KPN_00133].
- AMP C10H12N5O7P + ATP C10H12N5O13P3 => 2 ADP C10H12N5O10P2 in the cytosol. Adenylate kinase (EC 2.7.4.3), encoded by adk [KPN_00456].
- ATP C10H12N5O13P3 + CMP C9H12N3O8P => ADP C10H12N5O10P2 + CDP C9H12N3O11P2 in the cytosol. Cytidylate kinase (CMP) (EC 2.7.4.25, 2.7.4.14), encoded by cmk [KPN_00937].
- ATP C10H12N5O13P3 + CDP C9H12N3O11P2 => ADP C10H12N5O10P2 + CTP C9H12N3O14P3 in the cytosol. Nucleoside-diphosphate kinase (ATP:CDP) (EC 2.7.4.6), encoded by ndk [KPN_02848] or adk [KPN_00456].
- CDP C9H12N3O11P2 + Reduced thioredoxin => DCDP C9H12N3O10P2 + H2O + Oxidized thioredoxin in the cytosol. Ribonucleoside-diphosphate reductase (CDP) (EC 1.17.4.1), encoded by (nrdA [KPN_02642] and nrdB [KPN_02643] and trxC [KPN_02905]) or (nrdA [KPN_02642] and trxA [KPN_04282] and nrdB [KPN_02643]).
- ATP C10H12N5O13P3 + DCDP C9H12N3O10P2 => ADP C10H12N5O10P2 + DCTP C9H12N3O13P3 in the cytosol. Nucleoside-diphosphate kinase (ATP:dCDP) (EC 2.7.4.6), encoded by ndk [KPN_02848] or adk [KPN_00456].
- Deoxycytidine + H2O + H+ => Deoxyuridine + Ammonium in the cytosol. Deoxycytidine deaminase (EC 3.5.4.5), encoded by cdd [KPN_02584].
- ATP C10H12N5O13P3 + Deoxyuridine => ADP C10H12N5O10P2 + DUMP C9H11N2O8P + H+ in the cytosol. Deoxyuridine kinase (ATP:Deoxyuridine) (EC 2.7.1.145, 2.7.1.21), encoded by tdk [KPN_02200].
- DUMP C9H11N2O8P + 5,10-Methylenetetrahydrofolate => 7,8-Dihydrofolate + DTMP C10H13N2O8P in the cytosol. Thymidylate synthase (EC 2.1.1.45), encoded by thyA [KPN_03236].
- ATP C10H12N5O13P3 + DTMP C10H13N2O8P => ADP C10H12N5O10P2 + DTDP C10H13N2O11P2 in the cytosol. DTMP kinase (EC 2.7.4.13, 2.7.4.12, 2.7.4.9), encoded by tmk [KPN_01096].
- ATP C10H12N5O13P3 + DTDP C10H13N2O11P2 => ADP C10H12N5O10P2 + DTTP C10H13N2O14P3 in the cytosol. Nucleoside-diphosphate kinase (ATP:dTDP) (EC 2.7.4.6), encoded by adk [KPN_00456] or ndk [KPN_02848].
- Deoxyuridine + Phosphate => 2-Deoxy-D-ribose 1-phosphate + Uracil in the cytosol. Deoxyuridine phosphorylase (EC 2.4.2.3, 2.4.2.1, 2.4.2.4, 2.4.2.2), encoded by deoD [KPN_04840] or deoA [KPN_04838].
- 5-Phospho-alpha-D-ribose 1-diphosphate + Uracil => Diphosphate + UMP C9H11N2O9P in the cytosol. Uracil phosphoribosyltransferase (EC 2.4.2.9), encoded by upp [KPN_02821].
- ATP C10H12N5O13P3 + UMP C9H11N2O9P => ADP C10H12N5O10P2 + UDP C9H11N2O12P2 in the cytosol. UMP kinase (EC 2.7.4.4, 2.7.4.22, 2.7.4.14), encoded by cmk [KPN_00937] or pyrH [KPN_00184].
- ATP C10H12N5O13P3 + UDP C9H11N2O12P2 => ADP C10H12N5O10P2 + UTP C9H11N2O15P3 in the cytosol. Nucleoside-diphosphate kinase (ATP:UDP) (EC 2.7.4.6), encoded by adk [KPN_00456] or ndk [KPN_02848].
- ATP C10H12N5O13P3 + GMP C10H12N5O8P => ADP C10H12N5O10P2 + GDP C10H12N5O11P2 in the cytosol. Guanylate kinase (GMP:ATP) (EC 2.7.4.8), encoded by gmk [KPN_03996].
- ATP C10H12N5O13P3 + GDP C10H12N5O11P2 => ADP C10H12N5O10P2 + GTP C10H12N5O14P3 in the cytosol. Nucleoside-diphosphate kinase (ATP:GDP) (EC 2.7.4.6), encoded by ndk [KPN_02848] or adk [KPN_00456].
- ADP C10H12N5O10P2 + Reduced thioredoxin => DADP C10H12N5O9P2 + H2O + Oxidized thioredoxin in the cytosol. Ribonucleoside-diphosphate reductase (ADP) (EC 1.17.4.1), encoded by (nrdA [KPN_02642] and trxA [KPN_04282] and nrdB [KPN_02643]) or (nrdA [KPN_02642] and nrdB [KPN_02643] and trxC [KPN_02905]).
- ATP C10H12N5O13P3 + DADP C10H12N5O9P2 => ADP C10H12N5O10P2 + DATP C10H12N5O12P3 in the cytosol. Nucleoside-diphosphate kinase (ATP:dADP) (EC 2.7.4.6), encoded by ndk [KPN_02848] or adk [KPN_00456].
- GDP C10H12N5O11P2 + Reduced thioredoxin => DGDP C10H12N5O10P2 + H2O + Oxidized thioredoxin in the cytosol. Ribonucleoside-diphosphate reductase (GDP) (EC 1.17.4.1), encoded by (nrdA [KPN_02642] and nrdB [KPN_02643] and trxC [KPN_02905]) or (nrdA [KPN_02642] and trxA [KPN_04282] and nrdB [KPN_02643]).
- ATP C10H12N5O13P3 + DGDP C10H12N5O10P2 => ADP C10H12N5O10P2 + DGTP C10H12N5O13P3 in the cytosol. Nucleoside-diphosphate kinase (ATP:dGDP) (EC 2.7.4.6), encoded by adk [KPN_00456] or ndk [KPN_02848].

Genes: adk, add, cmk, cdd, tmk, tdk, deoD, deoA, gmk, gpt, hpt, ndk, nrdA, trxA, nrdB, trxC, thyA, pyrH, upp